Linoleic acid metabolism in Gordonia polyisoprenivorans (strain DSM 44266 / VH2)
Subsystem of Path2Models BMID000000140683, a genome-scale metabolic model of Gordonia polyisoprenivorans (strain DSM 44266 / VH2). It holds 2 reactions and 14 genes.
The model assigns no subsystems; reactions are grouped by the KEGG pathway of their KEGG reaction, so a group may be only a fragment of its pathway. Arrows are two-way because the pipeline did not curate directions.

reaction | equation | compartment | EC | gene rule | PMID
Linoleoyl-CoA,hydrogen-donor:oxygen oxidoreductase | 2 H2O + gamma-linolenate + an oxidized electron acceptor <=> AH2 + linoleate + dioxygen | intracellular | 1.14.19.-, 1.14.19.3 | GPOL_RS00185 [GPOL_c00360] or GPOL_RS17470 [GPOL_c34850] or MetaCyc_GJWY_36_MONOMER or MetaCyc_GJWY_1297_MONOMER or MetaCyc_GJWY_1429_MONOMER or MetaCyc_GJWY_1546_MONOMER or MetaCyc_GJWY_2036_MONOMER or MetaCyc_GJWY_3476_MONOMER or MetaCyc_GJWY_3477_MONOMER or MetaCyc_GJWY_3785_MONOMER or MetaCyc_GJWY_4036_MONOMER | -
12(13)-EpOME hydrolase | H2O + (+)-vernolate <=> (9Z)-12,13-dihydroxyoctadeca-9-enoate | intracellular | 3.3.2.- | MetaCyc_GJWY_322_MONOMER or MetaCyc_GJWY_817_MONOMER or MetaCyc_GJWY_2026_MONOMER | -